Vitamin B6 metabolism in Helicobacter pylori R32b
Subsystem of AGORA2 Helicobacter pylori R32b, a genome-scale metabolic model of Helicobacter pylori R32b, version 2.01. It holds 12 reactions and 13 genes.
Reactions are grouped by the subsystem they have in other AGORA2 strains.

1. Erythrose 4-phosphate dehydrogenase (E4PD), EC 1.2.1.72
   D-Erythrose 4-phosphate + H2O + NAD+ <=> 4-Phospho-D-erythronate + 2 H+ + NADH  (cytoplasm)
   Genes: 1145112.3.1219.peg or 1145112.3.1576.peg
   MetaNetX MNXR1822

2. Erythronate 4-phosphate (4per) dehydrogenase (PERD), EC 1.1.1.290
   4-Phospho-D-erythronate + NAD+ <=> H+ + NADH + 2-Oxo-3-hydroxy-4-phosphobutanoate  (cytoplasm)
   Genes: 1145112.3.1029_4.peg or 1145112.3.1145_4.peg
   MetaNetX MNXR4160

3. O-Phospho-4-hydroxy-L-threonine:2-oxoglutarate aminotransferase (OHPBAT), EC 2.6.1.52
   L-glutamate + 2-Oxo-3-hydroxy-4-phosphobutanoate <=> 2-Oxoglutarate + O-Phospho-4-hydroxy-L-threonine  (cytoplasm)
   Genes: 1145112.3.501.peg
   MetaNetX MNXR32039

4. 4-Hydroxy-L-threonine synthase (4HTHRS), EC 4.2.3.1
   H2O + O-Phospho-4-hydroxy-L-threonine => 4-Hydroxy-L-threonine + phosphate  (cytoplasm)
   Genes: WP_001117346.1 or OUG_RS07160
   MetaNetX MNXR239

5. NAD-dependent threonine 4-phosphate dehydrogenase (PHTHRDH), EC 1.1.1.262
   NAD+ + O-Phospho-4-hydroxy-L-threonine <=> 2-Amino-3-oxo-4-phosphonooxybutyrate + H+ + NADH  (cytoplasm)
   Genes: 1145112.3.180_6.peg
   MetaNetX MNXR85368

6. 4-hydroxythreonine-4-phosphate dehydrogenase (AMOPBHL), EC 1.1.1.262
   2-Amino-3-oxo-4-phosphonooxybutyrate + H+ => 3-Amino-2-oxopropyl phosphate + CO2  (cytoplasm)
   Genes: OUG_RS03165 or WP_001075030.1
   MetaNetX MNXR85587

7. pyridoxine 5-phosphate synthase (PDX5PSYN), EC 2.6.99.2
   3-Amino-2-oxopropyl phosphate + 1-deoxy-D-xylulose 5-phosphate => 2 H2O + H+ + Pyridoxine 5-phosphate + phosphate  (cytoplasm)
   Genes: 1145112.3.179.peg
   MetaNetX MNXR8716

8. 4-(phosphonooxy)threonine:NAD oxidoreductase (POTOR)
   NAD+ + O-Phospho-4-hydroxy-L-threonine <=> 3-Amino-2-oxopropyl phosphate + CO2 + NADH  (cytoplasm)
   Genes: OUG_RS03165 or WP_001075030.1

9. Pyridoxine biosynthesis glutamine amidotransferase (PLPS), EC 2.4.2.-
   Glyceraldehyde 3-phosphate + L-glutamine + D-ribulose 5-phosphate(2-) => L-glutamate + 3 H2O + H+ + phosphate + Pyridoxal 5-phosphate  (cytoplasm)
   MetaNetX MNXR79873

10. Pyridoxamine Kinase (PYDAMK), EC 2.7.1.35
   ATP + Pyridoxamine => ADP + H+ + Pyridoxamine 5-phosphate  (cytoplasm)
   Genes: WP_000261695.1 or OUG_RS05710
   Rhea 25107; KEGG R02493; MetaNetX MNXR103357

11. Pyridoxal Kinase (PYDXK), EC 2.7.1.35
   ATP + Pyridoxal => ADP + H+ + Pyridoxal 5-phosphate  (cytoplasm)
   Genes: WP_000261695.1 or OUG_RS05710
   Rhea 10227; KEGG R00174; MetaNetX MNXR103361

12. Pyridoxine Kinase (PYDXNK), EC 2.7.1.35
   ATP + Pyridoxine => ADP + H+ + Pyridoxine 5-phosphate  (cytoplasm)
   Genes: OUG_RS05710 or WP_000261695.1
   Rhea 25111; KEGG R01909; MetaNetX MNXR103362